One subsystem of 1787.14 (emmamglass/ProbioticsAndWomensHealth), a genome-scale metabolic model of Mycobacterium szulgai: 26 reactions and 65 genes.
The model file names no subsystems; reactions are grouped by the subsystem or pathway that their identifiers have in BiGG, VMH, KEGG or MetaCyc, so a group may be only a fragment of its pathway.
The model names genes by KEGG entries, such as mfj:MFLOJ_47960. These are probably homologs, not this organism's own genes.

1. 3-ketoacyl-CoA thiolase, EC 2.3.1.16
   3-Oxododecanoyl-CoA + CoA ⇌ Acetyl-CoA + Decanoyl-CoA  (cytosol)
   Genes: mfj:MFLOJ_47960 or mchi:AN480_21285 or mit:OCO_07240 or tsv:DSM104635_03035 or mkn:MKAN_09965 or mce:MCAN_28181

2. Acetyl-Coa C-Acyltransferase, Putative / 3-Ketoacyl-Coa Thiolase, Putative, EC 2.3.1.16, 2.3.1.9
   Acetyl-CoA + Butyryl-CoA ⇌ 3-Oxohexanoyl-CoA + CoA  (cytosol)
   Genes: cox:E0W60_20420 or mfj:MFLOJ_47960 or ntp:CRH09_19100 or bpc:BPTD_2517 or mnv:MNVI_07920 or mphl:MPHLCCUG_01888 or aab:A4R43_07105 or mchi:AN480_21285 or mfj:MFLOJ_40820 or mit:OCO_07240 or mli:MULP_04608 or mcx:BN42_10287 or mav:MAV_1544 or mmae:MMARE11_48180 or tsv:DSM104635_03035 or mia:OCU_09120 or noo:FE634_01030 or mcv:BN43_20310 or reh:H16_A2148 or mkn:MKAN_09965 or barc:AOA65_0022 or mavi:RC58_16595 or sjp:SJA_C1-02090 or mce:MCAN_28181 or fre:Franean1_3389 or mkn:MKAN_00595

3. 3-Hydroxyacyl-Coa Dehydrogenase (C6:0), EC 1.1.1.211, 1.1.1.35
   NADH + H+ + 3-Oxohexanoyl-CoA ⇌ NAD + (S)-Hydroxyhexanoyl-CoA  (cytosol)
   Genes: mkn:MKAN_09625 or cbw:RR42_s3042

4. Enoyl-Coa Hydratase (C6:0), EC 4.2.1.-, 4.2.1.17, 4.2.1.74
   (S)-Hydroxyhexanoyl-CoA ⇌ H2O + (2E)-Hexenoyl-CoA  (cytosol)
   Genes: mkn:MKAN_19500 or mia:OCU_05570 or stri:C7M71_000520 or mmi:MMAR_1002 or mid:MIP_05294 or mhad:B586_08640 or mao:MAP4_1428 or mcz:BN45_51058 or mfj:MFLOJ_40860 or myo:OEM_37940 or mkn:MKAN_09930 or mkn:MKAN_07455 or mcx:BN42_10266 or mit:OCO_08970 or mkn:MKAN_10305 or mkn:MKAN_16660 or mfj:MFLOJ_05350 or mtu:Rv3774 or mmae:MMARE11_47820 or mmv:MYCMA_0431 or mcht:MCHIJ_42380 or sdf:ACG33_12435 or stre:GZL_02173 or mtu:Rv0971c or mkn:MKAN_09625 or mul:MUL_0713 or mkn:MKAN_18175 or mcq:BN44_80035 or dex:HWD60_13890 or mli:MULP_04610 or mkn:MKAN_13465 or myo:OEM_11110 or mit:OCO_28130 or mmi:MMAR_2863 or mav:MAV_3307 or mpa:MAP_1486c

5. Trans-Hex-2-Enoyl-Coa Reductase, EC 1.3.1.38, 1.3.1.8
   NADPH + H+ + (2E)-Hexenoyl-CoA ⇌ NADP + Hexanoyl-CoA  (cytosol)
   Genes: amu:Amuc_1190

6. Acetyl-Coa C-Acyltransferase, Putative / 3-Ketoacyl-Coa Thiolase, Putative, EC 2.3.1.16
   Acetyl-CoA + Hexanoyl-CoA ⇌ 3-Oxooctanoyl-CoA + CoA  (cytosol)
   Genes: mfj:MFLOJ_47960 or mchi:AN480_21285 or mit:OCO_07240 or tsv:DSM104635_03035 or mkn:MKAN_09965 or mce:MCAN_28181

7. 3-Hydroxyacyl-Coa Dehydrogenase (C8:0), EC 1.1.1.211, 1.1.1.35
   NADH + H+ + 3-Oxooctanoyl-CoA ⇌ NAD + (S)-Hydroxyoctanoyl-CoA  (cytosol)
   Genes: mkn:MKAN_09625 or cbw:RR42_s3042

8. Enoyl-Coa Hydratase (C8:0), EC 4.2.1.17, 4.2.1.74
   (S)-Hydroxyoctanoyl-CoA ⇌ H2O + (2E)-Octenoyl-CoA  (cytosol)
   Genes: mkn:MKAN_19500 or mia:OCU_05570 or stri:C7M71_000520 or mmi:MMAR_1002 or mid:MIP_05294 or mhad:B586_08640 or mao:MAP4_1428 or mcz:BN45_51058 or mfj:MFLOJ_40860 or myo:OEM_37940 or mkn:MKAN_09930 or mkn:MKAN_07455 or mcx:BN42_10266 or mit:OCO_08970 or mkn:MKAN_10305 or mkn:MKAN_16660 or mfj:MFLOJ_05350 or mtu:Rv3774 or mmae:MMARE11_47820 or mmv:MYCMA_0431 or mcht:MCHIJ_42380 or sdf:ACG33_12435 or stre:GZL_02173 or mtu:Rv0971c or mkn:MKAN_09625 or mul:MUL_0713 or mkn:MKAN_18175 or mcq:BN44_80035 or dex:HWD60_13890 or mli:MULP_04610 or mkn:MKAN_13465 or myo:OEM_11110 or mit:OCO_28130 or mmi:MMAR_2863 or mav:MAV_3307 or mpa:MAP_1486c

9. Trans-Oct-2-Enoyl-Coa Reductase, EC 1.3.1.38, 1.3.1.8
   NADPH + H+ + (2E)-Octenoyl-CoA ⇌ NADP + Octanoyl-CoA  (cytosol)
   Genes: amu:Amuc_1190

10. 3-ketoacyl-CoA thiolase, EC 2.3.1.16
   3-Oxodecanoyl-CoA + CoA ⇌ Acetyl-CoA + Octanoyl-CoA  (cytosol)
   Genes: mfj:MFLOJ_47960 or mchi:AN480_21285 or mit:OCO_07240 or tsv:DSM104635_03035 or mkn:MKAN_09965 or mce:MCAN_28181

11. 3-ketoacyl-CoA thiolase, EC 2.3.1.155, 2.3.1.16
   3-Oxopalmitoyl-CoA + CoA ⇌ Acetyl-CoA + Myristoyl-CoA  (cytosol)
   Genes: mfj:MFLOJ_47960 or mchi:AN480_21285 or mit:OCO_07240 or tsv:DSM104635_03035 or mkn:MKAN_09965 or mce:MCAN_28181

12. 3-ketoacyl-CoA thiolase, EC 2.3.1.16
   3-Oxotetradecanoyl-CoA + CoA ⇌ Acetyl-CoA + Lauroyl-CoA  (cytosol)
   Genes: mfj:MFLOJ_47960 or mchi:AN480_21285 or mit:OCO_07240 or tsv:DSM104635_03035 or mkn:MKAN_09965 or mce:MCAN_28181

13. NADPH-dependent trans-2-enoyl-CoA reductase, EC 1.3.1.38, 1.3.1.8
   NADP + Lauroyl-CoA ⇌ NADPH + H+ + (2E)-Dodecenoyl-CoA  (cytosol)
   Genes: amu:Amuc_1190

14. Enoyl-Coa Hydratase (C12:0), EC 4.2.1.17, 4.2.1.74
   (S)-3-Hydroxydodecanoyl-CoA ⇌ H2O + (2E)-Dodecenoyl-CoA  (cytosol)
   Genes: mkn:MKAN_19500 or mia:OCU_05570 or stri:C7M71_000520 or mmi:MMAR_1002 or mid:MIP_05294 or mhad:B586_08640 or mao:MAP4_1428 or mcz:BN45_51058 or mfj:MFLOJ_40860 or myo:OEM_37940 or mkn:MKAN_09930 or mkn:MKAN_07455 or mcx:BN42_10266 or mit:OCO_08970 or mkn:MKAN_10305 or mkn:MKAN_16660 or mfj:MFLOJ_05350 or mtu:Rv3774 or mmae:MMARE11_47820 or mmv:MYCMA_0431 or mcht:MCHIJ_42380 or sdf:ACG33_12435 or stre:GZL_02173 or mtu:Rv0971c or mkn:MKAN_09625 or mul:MUL_0713 or mkn:MKAN_18175 or mcq:BN44_80035 or dex:HWD60_13890 or mli:MULP_04610 or mkn:MKAN_13465 or myo:OEM_11110 or mit:OCO_28130 or mmi:MMAR_2863 or mav:MAV_3307 or mpa:MAP_1486c

15. Trans-Tetradec-2-Enoyl-Coa Reductase, EC 1.3.1.38, 1.3.1.8
   NADPH + H+ + (2E)-Tetradecenoyl-CoA ⇌ NADP + Myristoyl-CoA  (cytosol)
   Genes: amu:Amuc_1190

16. Trans-Dec-2-Enoyl-Coa Reductase, EC 1.3.1.38, 1.3.1.8
   NADPH + H+ + (2E)-Decenoyl-CoA ⇌ NADP + Decanoyl-CoA  (cytosol)
   Genes: amu:Amuc_1190

17. 3-Hydroxyacyl-Coa Dehydrogenase (C12:0), EC 1.1.1.211, 1.1.1.35
   NADH + H+ + 3-Oxododecanoyl-CoA ⇌ NAD + (S)-3-Hydroxydodecanoyl-CoA  (cytosol)
   Genes: mkn:MKAN_09625 or cbw:RR42_s3042

18. 3-Hydroxyacyl-Coa Dehydrogenase (C14:0), EC 1.1.1.211, 1.1.1.35
   NADH + H+ + 3-Oxotetradecanoyl-CoA ⇌ NAD + (S)-3-Hydroxytetradecanoyl-CoA  (cytosol)
   Genes: mkn:MKAN_09625 or cbw:RR42_s3042

19. Enoyl-Coa Hydratase (C14:0), EC 4.2.1.17, 4.2.1.74
   (S)-3-Hydroxytetradecanoyl-CoA ⇌ H2O + (2E)-Tetradecenoyl-CoA  (cytosol)
   Genes: mkn:MKAN_19500 or mia:OCU_05570 or stri:C7M71_000520 or mmi:MMAR_1002 or mid:MIP_05294 or mhad:B586_08640 or mao:MAP4_1428 or mcz:BN45_51058 or mfj:MFLOJ_40860 or myo:OEM_37940 or mkn:MKAN_09930 or mkn:MKAN_07455 or mcx:BN42_10266 or mit:OCO_08970 or mkn:MKAN_10305 or mkn:MKAN_16660 or mfj:MFLOJ_05350 or mtu:Rv3774 or mmae:MMARE11_47820 or mmv:MYCMA_0431 or mcht:MCHIJ_42380 or sdf:ACG33_12435 or stre:GZL_02173 or mtu:Rv0971c or mkn:MKAN_09625 or mul:MUL_0713 or mkn:MKAN_18175 or mcq:BN44_80035 or dex:HWD60_13890 or mli:MULP_04610 or mkn:MKAN_13465 or myo:OEM_11110 or mit:OCO_28130 or mmi:MMAR_2863 or mav:MAV_3307 or mpa:MAP_1486c

20. 3-Hydroxyacyl-Coa Dehydrogenase (C16:0), EC 1.1.1.211, 1.1.1.35
   NADH + H+ + 3-Oxopalmitoyl-CoA ⇌ NAD + (S)-3-Hydroxyhexadecanoyl-CoA  (cytosol)
   Genes: mkn:MKAN_09625 or cbw:RR42_s3042

21. Enoyl-Coa Hydratase (C16:0), EC 4.2.1.17, 4.2.1.74
   (S)-3-Hydroxyhexadecanoyl-CoA ⇌ H2O + (2E)-Hexadecenoyl-CoA  (cytosol)
   Genes: mkn:MKAN_19500 or mia:OCU_05570 or stri:C7M71_000520 or mmi:MMAR_1002 or mid:MIP_05294 or mhad:B586_08640 or mao:MAP4_1428 or mcz:BN45_51058 or mfj:MFLOJ_40860 or myo:OEM_37940 or mkn:MKAN_09930 or mkn:MKAN_07455 or mcx:BN42_10266 or mit:OCO_08970 or mkn:MKAN_10305 or mkn:MKAN_16660 or mfj:MFLOJ_05350 or mtu:Rv3774 or mmae:MMARE11_47820 or mmv:MYCMA_0431 or mcht:MCHIJ_42380 or sdf:ACG33_12435 or stre:GZL_02173 or mtu:Rv0971c or mkn:MKAN_09625 or mul:MUL_0713 or mkn:MKAN_18175 or mcq:BN44_80035 or dex:HWD60_13890 or mli:MULP_04610 or mkn:MKAN_13465 or myo:OEM_11110 or mit:OCO_28130 or mmi:MMAR_2863 or mav:MAV_3307 or mpa:MAP_1486c

22. Hexadecanoyl-Coa:Nadp+ Trans-2-Oxidoreductase;, EC 1.3.1.38, 1.3.1.8
   NADPH + H+ + (2E)-Hexadecenoyl-CoA ⇌ NADP + Palmitoyl-CoA  (cytosol)
   Genes: amu:Amuc_1190

23. (3S)-3-Hydroxyacyl-CoA hydro-lyase, EC 4.2.1.-, 4.2.1.134, 4.2.1.17
   (S)-3-Hydroxyacyl-CoA ⇌ H2O + trans-2-Enoyl-CoA  (cytosol)
   Genes: dex:HWD60_13890

24. 3-Hydroxyacyl-Coa Dehydrogenase (C10:0), EC 1.1.1.211, 1.1.1.35
   NADH + H+ + 3-Oxodecanoyl-CoA ⇌ NAD + (S)-Hydroxydecanoyl-CoA  (cytosol)
   Genes: cbw:RR42_s3042

25. Enoyl-Coa Hydratase (C10:0), EC 4.2.1.17, 4.2.1.74
   (S)-Hydroxydecanoyl-CoA ⇌ H2O + (2E)-Decenoyl-CoA  (cytosol)
   Genes: mkn:MKAN_19500 or mia:OCU_05570 or stri:C7M71_000520 or mmi:MMAR_1002 or mid:MIP_05294 or mhad:B586_08640 or mao:MAP4_1428 or mcz:BN45_51058 or mfj:MFLOJ_40860 or myo:OEM_37940 or mkn:MKAN_09930 or mkn:MKAN_07455 or mcx:BN42_10266 or mit:OCO_08970 or mkn:MKAN_10305 or mkn:MKAN_16660 or mfj:MFLOJ_05350 or mtu:Rv3774 or mmae:MMARE11_47820 or mmv:MYCMA_0431 or mcht:MCHIJ_42380 or sdf:ACG33_12435 or stre:GZL_02173 or mtu:Rv0971c or mkn:MKAN_09625 or mul:MUL_0713 or mkn:MKAN_18175 or mcq:BN44_80035 or dex:HWD60_13890 or mli:MULP_04610 or mkn:MKAN_13465 or myo:OEM_11110 or mit:OCO_28130 or mmi:MMAR_2863 or mav:MAV_3307 or mpa:MAP_1486c

26. (3R)-3-Hydroxyacyl-CoA:NADP+ oxidoreductase, EC 1.1.1.330, 1.1.1.36
   (R)-3-Hydroxyacyl-CoA + NADP ⇌ 3-Oxoacyl-CoA + NADPH + H+  (cytosol)
   Genes: met:M446_5281

Genes: mkn:MKAN_19500, mia:OCU_05570, stri:C7M71_000520, mmi:MMAR_1002, mid:MIP_05294, mhad:B586_08640, mao:MAP4_1428, mcz:BN45_51058, mfj:MFLOJ_40860, myo:OEM_37940, mkn:MKAN_09930, mkn:MKAN_07455, mcx:BN42_10266, mit:OCO_08970, mkn:MKAN_10305, mkn:MKAN_16660, mfj:MFLOJ_05350, mtu:Rv3774, mmae:MMARE11_47820, mmv:MYCMA_0431, mcht:MCHIJ_42380, sdf:ACG33_12435, stre:GZL_02173, mtu:Rv0971c, mkn:MKAN_09625, mul:MUL_0713, mkn:MKAN_18175, mcq:BN44_80035, dex:HWD60_13890, mli:MULP_04610, mkn:MKAN_13465, myo:OEM_11110, mit:OCO_28130, mmi:MMAR_2863, mav:MAV_3307, mpa:MAP_1486c, cox:E0W60_20420, mfj:MFLOJ_47960, ntp:CRH09_19100, bpc:BPTD_2517, mnv:MNVI_07920, mphl:MPHLCCUG_01888, aab:A4R43_07105, mchi:AN480_21285, mfj:MFLOJ_40820, mit:OCO_07240, mli:MULP_04608, mcx:BN42_10287, mav:MAV_1544, mmae:MMARE11_48180, tsv:DSM104635_03035, mia:OCU_09120, noo:FE634_01030, mcv:BN43_20310, reh:H16_A2148, mkn:MKAN_09965, barc:AOA65_0022, mavi:RC58_16595, sjp:SJA_C1-02090, mce:MCAN_28181, fre:Franean1_3389, mkn:MKAN_00595, amu:Amuc_1190, cbw:RR42_s3042, met:M446_5281

Subsystem: Fatty acid elongation